Pathway: Carbon metabolism - Flavobacterium channae
KEGG pathway fcb01200
Organism: Flavobacterium channae (Prokaryotes > Bacteria > Bacteroidota > Flavobacterium)
Projected from a reference pathway through KEGG orthologs, so not all of it need apply to this organism.
Only part of this genome's gene assignments is listed here.
Class: Pathway map

## Glycolysis, core module involving three-carbon compounds (module M00002, complete in this genome)
Step 1: Glycerone phosphate <=> D-Glyceraldehyde 3-phosphate. D-Glyceraldehyde 3-phosphate <=> Glycerone phosphate (R01015, EC 5.3.1.1). Catalysed by triosephosphate isomerase (TIM): tpiA (LOS89_08035).
Step 2: D-Glyceraldehyde 3-phosphate <=> 3-Phospho-D-glyceroyl phosphate. D-Glyceraldehyde 3-phosphate + Orthophosphate + NAD+ <=> 3-Phospho-D-glyceroyl phosphate + NADH + H+ (R01061, EC 1.2.1.12). Catalysed by glyceraldehyde 3-phosphate dehydrogenase (phosphorylating): gap (LOS89_06830), LOS89_09610, gap (LOS89_09815).
Step 3: 3-Phospho-D-glyceroyl phosphate <=> 3-Phospho-D-glycerate. ATP + 3-Phospho-D-glycerate <=> ADP + 3-Phospho-D-glyceroyl phosphate (R01512, EC 2.7.2.3). Catalysed by phosphoglycerate kinase: LOS89_00105.
Step 4: 3-Phospho-D-glycerate <=> 2-Phospho-D-glycerate. 2-Phospho-D-glycerate <=> 3-Phospho-D-glycerate (R01518, EC 5.4.2.12). Catalysed by 2,3-bisphosphoglycerate-independent phosphoglycerate mutase: gpmI (LOS89_10745).
Step 5: 2-Phospho-D-glycerate <=> Phosphoenolpyruvate. 2-Phospho-D-glycerate <=> Phosphoenolpyruvate + H2O (R00658, EC 4.2.1.11). Catalysed by enolase 1/2/3: eno (LOS89_02480).
Step 6: Phosphoenolpyruvate => Pyruvate. ATP + Pyruvate <=> ADP + Phosphoenolpyruvate (R00200, EC 2.7.1.40). Catalysed by pyruvate kinase: pyk (LOS89_00615).

## Pentose phosphate pathway, non-oxidative phase, fructose-6P => ribose-5P (module M00007, complete in this genome)
Step 1: D-Fructose 6-phosphate + D-Glyceraldehyde 3-phosphate <=> D-Erythrose 4-phosphate + D-Xylulose 5-phosphate (R01067, EC 2.2.1.1). Catalysed by transketolase: LOS89_09130, LOS89_09135.
Step 2: D-Erythrose 4-phosphate + D-Fructose 6-phosphate <=> Sedoheptulose 7-phosphate + D-Glyceraldehyde 3-phosphate. Sedoheptulose 7-phosphate + D-Glyceraldehyde 3-phosphate <=> D-Erythrose 4-phosphate + D-Fructose 6-phosphate (R08575, EC 2.2.1.2). Catalysed by transaldolase: fsa (LOS89_07530).
Step 3: Sedoheptulose 7-phosphate + D-Glyceraldehyde 3-phosphate <=> D-Ribose 5-phosphate + D-Xylulose 5-phosphate (R01641, EC 2.2.1.1). Catalysed by transketolase: LOS89_09130, LOS89_09135.
Step 4: D-Xylulose 5-phosphate <=> D-Ribulose 5-phosphate. D-Ribulose 5-phosphate <=> D-Xylulose 5-phosphate (R01529, EC 5.1.3.1). Catalysed by ribulose-phosphate 3-epimerase: rpe (LOS89_10520).
Step 5: D-Ribulose 5-phosphate <=> D-Ribose 5-phosphate. D-Ribose 5-phosphate <=> D-Ribulose 5-phosphate (R01056, EC 5.3.1.6). Catalysed by ribose 5-phosphate isomerase B: rpiB (LOS89_13070).

## Glycine cleavage system (module M00621, complete in this genome)
Step 1: Glycine + Lipoylprotein <=> [Protein]-S8-aminomethyldihydrolipoyllysine + CO2 (R03425, EC 1.4.4.2). Catalysed by glycine cleavage system P protein (glycine dehydrogenase): gcvP (LOS89_02135).
Step 2: [Protein]-S8-aminomethyldihydrolipoyllysine + Tetrahydrofolate <=> Dihydrolipoylprotein + 5,10-Methylenetetrahydrofolate + Ammonia (R04125, EC 2.1.2.10). Catalysed by glycine cleavage system T protein (aminomethyltransferase): gcvT (LOS89_06965).
Step 3: Dihydrolipoylprotein => Lipoylprotein. Dihydrolipoylprotein + NAD+ <=> Lipoylprotein + NADH + H+ (R03815, EC 1.8.1.4). Catalysed by dihydrolipoyl dehydrogenase: lpdA (LOS89_07685), lpdA (LOS89_08070).
Step 4: From the substrate of step 2: Glycine + Tetrahydrofolate => Ammonia + 5,10-Methylenetetrahydrofolate. Glycine + Tetrahydrofolate + NAD+ <=> 5,10-Methylenetetrahydrofolate + Ammonia + CO2 + NADH + H+ (R01221, EC 1.4.1.27). Catalysed by glycine cleavage system P protein (glycine dehydrogenase): gcvP; dihydrolipoyl dehydrogenase: lpdA; glycine cleavage system T protein (aminomethyltransferase): gcvT; glycine cleavage system H protein: gcvH (LOS89_11255).

## Serine biosynthesis, glycerate-3P => serine (module M00020, complete in this genome)
Step 1: 3-Phospho-D-glycerate => 3-Phosphonooxypyruvate. 3-Phospho-D-glycerate + NAD+ <=> 3-Phosphonooxypyruvate + NADH + H+ (R01513, EC 1.1.1.95). Catalysed by D-3-phosphoglycerate dehydrogenase / 2-oxoglutarate reductase: LOS89_03915, LOS89_12330.
Step 2: 3-Phosphonooxypyruvate => O-Phospho-L-serine. O-Phospho-L-serine + 2-Oxoglutarate <=> 3-Phosphonooxypyruvate + L-Glutamate (R04173, EC 2.6.1.52). Catalysed by phosphoserine aminotransferase: serC (LOS89_03920).
Step 3: O-Phospho-L-serine => L-Serine. O-Phospho-L-serine + H2O <=> L-Serine + Orthophosphate (R00582, EC 3.1.3.3). Catalysed by phosphoserine phosphatase: serB (LOS89_06765).

## Citrate cycle, first carbon oxidation, oxaloacetate => 2-oxoglutarate (module M00010, complete in this genome)
Step 1: Oxaloacetate + Acetyl-CoA <=> Citrate. Citrate + CoA <=> Acetyl-CoA + H2O + Oxaloacetate (R00351, EC 2.3.3.1). Catalysed by citrate synthase: LOS89_02485.
Step 2: Citrate => Isocitrate. Citrate <=> cis-Aconitate + H2O (R01325, EC 4.2.1.3). Catalysed by aconitate hydratase 2 / 2-methylisocitrate dehydratase: LOS89_03240; aconitate hydratase A / 2-methylisocitrate dehydratase: LOS89_03245. Then: Isocitrate <=> cis-Aconitate + H2O (R01900, EC 4.2.1.3). Catalysed by aconitate hydratase 2 / 2-methylisocitrate dehydratase: LOS89_03240; aconitate hydratase A / 2-methylisocitrate dehydratase: LOS89_03245. Alternatively: Citrate <=> Isocitrate (R01324, EC 4.2.1.3). Catalysed by aconitate hydratase 2 / 2-methylisocitrate dehydratase: LOS89_03240; aconitate hydratase A / 2-methylisocitrate dehydratase: LOS89_03245.
Step 3: Isocitrate => 2-Oxoglutarate. Isocitrate + NADP+ <=> Oxalosuccinate + NADPH + H+ (R01899, EC 1.1.1.42). Catalysed by isocitrate dehydrogenase: LOS89_08610. Then: Oxalosuccinate <=> 2-Oxoglutarate + CO2 (R00268, EC 1.1.1.42). Catalysed by isocitrate dehydrogenase: LOS89_08610. Alternatively: Isocitrate + NADP+ <=> 2-Oxoglutarate + CO2 + NADPH + H+ (R00267, EC 1.1.1.42). Catalysed by isocitrate dehydrogenase: LOS89_08610.

## Cysteine biosynthesis, serine => cysteine (module M00021, complete in this genome)
Step 1: L-Serine => O-Acetyl-L-serine. L-Serine + Acetyl-CoA <=> O-Acetyl-L-serine + CoA (R00586, EC 2.3.1.30). Catalysed by serine O-acetyltransferase: LOS89_01740, LOS89_02850.
Step 2: O-Acetyl-L-serine + Hydrogen sulfide => L-Cysteine. O-Acetyl-L-serine + Hydrogen sulfide <=> L-Cysteine + Acetate (R00897, EC 2.5.1.47). Catalysed by cysteine synthase: cysK (LOS89_01745).

## Reductive pentose phosphate cycle (Calvin cycle) (module M00165, partly present)
Step 1: CO2 + D-Ribulose 1,5-bisphosphate => 3-Phospho-D-glycerate. Reaction R00024.
Step 2: 3-Phospho-D-glycerate <=> 3-Phospho-D-glyceroyl phosphate. Reaction R01512 (LOS89_00105), as in step 3 of module M00002.
Step 3: 3-Phospho-D-glyceroyl phosphate <=> D-Glyceraldehyde 3-phosphate. Reaction R01061 (gap, LOS89_09610), as in step 2 of module M00002.
Step 4: D-Glyceraldehyde 3-phosphate <=> Glycerone phosphate. Reaction R01015 (tpiA), as in step 1 of module M00002.
Step 5: D-Glyceraldehyde 3-phosphate + Glycerone phosphate <=> D-Fructose 1,6-bisphosphate. D-Fructose 1,6-bisphosphate <=> Glycerone phosphate + D-Glyceraldehyde 3-phosphate (R01068, EC 4.1.2.13). Catalysed by fructose-bisphosphate aldolase, class II: fbaA (LOS89_01590).
Step 6: D-Fructose 1,6-bisphosphate => D-Fructose 6-phosphate. D-Fructose 1,6-bisphosphate + H2O <=> D-Fructose 6-phosphate + Orthophosphate (R00762, EC 3.1.3.11). Catalysed by fructose-1,6-bisphosphatase I: fbp (LOS89_01105).
Step 7: D-Fructose 6-phosphate + D-Glyceraldehyde 3-phosphate <=> D-Erythrose 4-phosphate + D-Xylulose 5-phosphate. Reaction R01067 (LOS89_09130, LOS89_09135), as in step 1 of module M00007.
Step 8: D-Erythrose 4-phosphate + Glycerone phosphate => Sedoheptulose 1,7-bisphosphate. Sedoheptulose 1,7-bisphosphate <=> Glycerone phosphate + D-Erythrose 4-phosphate (R01829, EC 4.1.2.13). Catalysed by fructose-bisphosphate aldolase, class II: fbaA.
Step 9: From the product of step 7: D-Erythrose 4-phosphate + D-Fructose 6-phosphate <=> Sedoheptulose 7-phosphate + D-Glyceraldehyde 3-phosphate. Reaction R08575 (fsa), as in step 2 of module M00007.
Step 10: From the product of step 8: Sedoheptulose 1,7-bisphosphate => Sedoheptulose 7-phosphate. Reaction R01845.
Step 11: Sedoheptulose 7-phosphate + D-Glyceraldehyde 3-phosphate <=> D-Ribose 5-phosphate + D-Xylulose 5-phosphate. Reaction R01641 (LOS89_09130, LOS89_09135), as in step 3 of module M00007.
Step 12: D-Ribose 5-phosphate <=> D-Ribulose 5-phosphate. Reaction R01056 (rpiB), as in step 5 of module M00007.
Step 13: From the product of step 11: D-Xylulose 5-phosphate <=> D-Ribulose 5-phosphate. Reaction R01529 (rpe), as in step 4 of module M00007.
Step 14: D-Ribulose 5-phosphate => D-Ribulose 1,5-bisphosphate. Reaction R01523.

## Glycolysis (Embden-Meyerhof pathway), glucose => pyruvate (module M00001, partly present)
Step 1: alpha-D-Glucose => alpha-D-Glucose 6-phosphate. Reaction R01786 or R02189 or R09085.
Step 2: alpha-D-Glucose 6-phosphate <=> D-Fructose 6-phosphate (R13199, EC 5.3.1.9). Catalysed by glucose-6-phosphate isomerase: pgi (LOS89_00570).
Step 3: D-Fructose 6-phosphate => D-Fructose 1,6-bisphosphate. ATP + D-Fructose 6-phosphate <=> ADP + D-Fructose 1,6-bisphosphate (R00756, EC 2.7.1.11). Catalysed by 6-phosphofructokinase 1: pfkA (LOS89_06835).
Step 4: D-Fructose 1,6-bisphosphate <=> Glycerone phosphate + D-Glyceraldehyde 3-phosphate. Reaction R01068 (fbaA), as in step 5 of module M00165.
Step 5: Glycerone phosphate <=> D-Glyceraldehyde 3-phosphate. Reaction R01015 (tpiA), as in step 1 of module M00002.
Step 6: D-Glyceraldehyde 3-phosphate <=> 3-Phospho-D-glyceroyl phosphate. Reaction R01061 (gap, LOS89_09610), as in step 2 of module M00002.
Step 7: 3-Phospho-D-glyceroyl phosphate <=> 3-Phospho-D-glycerate. Reaction R01512 (LOS89_00105), as in step 3 of module M00002.
Step 8: 3-Phospho-D-glycerate <=> 2-Phospho-D-glycerate. Reaction R01518 (gpmI), as in step 4 of module M00002.
Step 9: 2-Phospho-D-glycerate <=> Phosphoenolpyruvate. Reaction R00658 (eno), as in step 5 of module M00002.
Step 10: Phosphoenolpyruvate => Pyruvate. Reaction R00200 (pyk), as in step 6 of module M00002.

## Citrate cycle (TCA cycle, Krebs cycle) (module M00009, partly present)
Step 1: Acetyl-CoA + Oxaloacetate <=> Citrate. Reaction R00351 (LOS89_02485), as in step 1 of module M00010.
Step 2: Citrate => Isocitrate. Reaction R01325 (LOS89_03240, LOS89_03245), as in step 2 of module M00010. Then: Reaction R01900 (LOS89_03240, LOS89_03245), as in step 2 of module M00010. Alternatively: Reaction R01324 (LOS89_03240, LOS89_03245), as in step 2 of module M00010.
Step 3: Isocitrate => 2-Oxoglutarate. Reaction R01899 (LOS89_08610), as in step 3 of module M00010. Then: Reaction R00268 (LOS89_08610), as in step 3 of module M00010. Alternatively: Reaction R00267 (LOS89_08610), as in step 3 of module M00010.
Step 4: 2-Oxoglutarate + Enzyme N6-(lipoyl)lysine => [Dihydrolipoyllysine-residue succinyltransferase] S-succinyldihydrolipoyllysine. 2-Oxoglutarate + Thiamin diphosphate <=> 3-Carboxy-1-hydroxypropyl-ThPP + CO2 (R00621, EC 1.2.4.2). Catalysed by 2-oxoglutarate dehydrogenase E1 component: LOS89_12000. Then: 3-Carboxy-1-hydroxypropyl-ThPP + Enzyme N6-(lipoyl)lysine <=> [Dihydrolipoyllysine-residue succinyltransferase] S-succinyldihydrolipoyllysine + Thiamin diphosphate (R03316, EC 1.2.4.2). Catalysed by 2-oxoglutarate dehydrogenase E1 component: LOS89_12000. Alternatively: 2-Oxoglutarate + Enzyme N6-(lipoyl)lysine <=> [Dihydrolipoyllysine-residue succinyltransferase] S-succinyldihydrolipoyllysine + CO2 (R01700, EC 1.2.4.2). Catalysed by 2-oxoglutarate dehydrogenase E1 component: LOS89_12000.
Step 5: [Dihydrolipoyllysine-residue succinyltransferase] S-succinyldihydrolipoyllysine => Succinyl-CoA + Enzyme N6-(dihydrolipoyl)lysine. Succinyl-CoA + Enzyme N6-(dihydrolipoyl)lysine <=> CoA + [Dihydrolipoyllysine-residue succinyltransferase] S-succinyldihydrolipoyllysine (R02570, EC 2.3.1.61). Catalysed by 2-oxoglutarate dehydrogenase E2 component (dihydrolipoamide succinyltransferase): LOS89_03790, odhB (LOS89_11995).
Step 6: Enzyme N6-(dihydrolipoyl)lysine => Enzyme N6-(lipoyl)lysine. Enzyme N6-(dihydrolipoyl)lysine + NAD+ <=> Enzyme N6-(lipoyl)lysine + NADH + H+ (R07618, EC 1.8.1.4). Catalysed by dihydrolipoyl dehydrogenase: lpdA.
Step 7: Succinyl-CoA <=> Succinate. ATP + Succinate + CoA <=> ADP + Orthophosphate + Succinyl-CoA (R00405, EC 6.2.1.5). Catalysed by succinyl-CoA synthetase alpha subunit: sucD (LOS89_05565); succinyl-CoA synthetase beta subunit: sucC (LOS89_04660).
Step 8: Succinate <=> Fumarate. Quinone + Succinate <=> Hydroquinone + Fumarate (R02164, EC 1.3.5.1). Catalysed by succinate dehydrogenase flavoprotein subunit: LOS89_00715; succinate dehydrogenase iron-sulfur subunit: LOS89_00720.
Step 9: Fumarate <=> (S)-Malate. (S)-Malate <=> Fumarate + H2O (R01082, EC 4.2.1.2). Catalysed by fumarate hydratase, class I: LOS89_12710.
Step 10: (S)-Malate => Oxaloacetate. (S)-Malate + NAD+ <=> Oxaloacetate + NADH + H+ (R00342, EC 1.1.1.37). Catalysed by malate dehydrogenase: mdh (LOS89_03645). Alternatively: (S)-Malate + Quinone <=> Oxaloacetate + Hydroquinone (R00361, EC 1.1.5.4). Catalysed by malate dehydrogenase (quinone): LOS89_03465.

## Propanoyl-CoA metabolism, propanoyl-CoA => succinyl-CoA (module M00741, partly present)
Step 1: Propanoyl-CoA => (S)-Methylmalonyl-CoA. ATP + Propanoyl-CoA + HCO3- <=> ADP + Orthophosphate + (S)-Methylmalonyl-CoA (R01859, EC 6.4.1.3). Catalysed by propionyl-CoA carboxylase beta subunit: LOS89_03895.
Step 2: (S)-Methylmalonyl-CoA => (R)-Methylmalonyl-CoA. (R)-Methylmalonyl-CoA <=> (S)-Methylmalonyl-CoA (R02765, EC 5.1.99.1). Catalysed by methylmalonyl-CoA/ethylmalonyl-CoA epimerase: mce (LOS89_00840).
Step 3: (R)-Methylmalonyl-CoA <=> Succinyl-CoA (R00833, EC 5.4.99.2). Catalysed by methylmalonyl-CoA mutase: LOS89_09635, scpA (LOS89_09640).

## Further reactions
- Acetyl-CoA => Malonyl-CoA. ATP + Acetyl-CoA + HCO3- <=> ADP + Orthophosphate + Malonyl-CoA (R00742, EC 6.4.1.2). Catalysed by acetyl-CoA carboxylase, biotin carboxylase subunit: accC (LOS89_00885); acetyl-CoA carboxylase carboxyl transferase subunit alpha: LOS89_09110; acetyl-CoA carboxylase carboxyl transferase subunit beta: accD (LOS89_01585); acetyl-CoA carboxylase biotin carboxyl carrier protein: accB (LOS89_00880).
- Crotonoyl-CoA <=> (S)-3-Hydroxybutanoyl-CoA. (S)-3-Hydroxybutanoyl-CoA <=> Crotonoyl-CoA + H2O (R03026, EC 4.2.1.150). Catalysed by short-chain-enoyl-CoA hydratase: LOS89_12585.
- (S)-3-Hydroxybutanoyl-CoA <=> Acetoacetyl-CoA. (S)-3-Hydroxybutanoyl-CoA + NAD+ <=> Acetoacetyl-CoA + NADH + H+ (R01975, EC 1.1.1.35). Catalysed by 3-hydroxyacyl-CoA dehydrogenase: LOS89_05755.
- Acetoacetyl-CoA <=> Acetyl-CoA. 2 Acetyl-CoA <=> CoA + Acetoacetyl-CoA (R00238, EC 2.3.1.9). Catalysed by acetyl-CoA C-acetyltransferase: LOS89_06905.
- (2S)-Ethylmalonyl-CoA <=> (2R)-Ethylmalonyl-CoA (R09979, EC 5.1.99.1). Catalysed by methylmalonyl-CoA/ethylmalonyl-CoA epimerase: mce.
- Pyruvate => Oxaloacetate. ATP + Pyruvate + HCO3- <=> ADP + Orthophosphate + Oxaloacetate (R00344, EC 6.4.1.1). Catalysed by pyruvate carboxylase subunit A: LOS89_03890.
- Glycine => L-Serine. 5,10-Methylenetetrahydrofolate + Glycine + H2O <=> Tetrahydrofolate + L-Serine (R00945, EC 2.1.2.1). Catalysed by glycine hydroxymethyltransferase: LOS89_08250.
- Acetate => Acetyl-CoA. ATP + Acetate + CoA <=> AMP + Diphosphate + Acetyl-CoA (R00235, EC 6.2.1.1). Catalysed by acetyl-CoA synthetase: acs (LOS89_06295).
- 10-Formyltetrahydrofolate => 5,10-Methenyltetrahydrofolate. 5,10-Methenyltetrahydrofolate + H2O <=> 10-Formyltetrahydrofolate + H+ (R01655, EC 3.5.4.9). Catalysed by methylenetetrahydrofolate dehydrogenase (NADP+) / methenyltetrahydrofolate cyclohydrolase: LOS89_03185.
- 5,10-Methenyltetrahydrofolate => 5,10-Methylenetetrahydrofolate. 5,10-Methylenetetrahydrofolate + NADP+ <=> 5,10-Methenyltetrahydrofolate + NADPH (R01220, EC 1.5.1.5). Catalysed by methylenetetrahydrofolate dehydrogenase (NADP+) / methenyltetrahydrofolate cyclohydrolase: LOS89_03185.
- 5,10-Methylenetetrahydrofolate => 5-Methyltetrahydrofolate. 5-Methyltetrahydrofolate + NAD+ <=> 5,10-Methylenetetrahydrofolate + NADH + H+ (R07168, EC 1.5.1.54). Catalysed by methylenetetrahydrofolate reductase (NADH): metF (LOS89_01800).
- Oxaloacetate => Phosphoenolpyruvate. ATP + Oxaloacetate <=> ADP + Phosphoenolpyruvate + CO2 (R00341, EC 4.1.1.49). Catalysed by phosphoenolpyruvate carboxykinase (ATP): pckA (LOS89_11825).
- (S)-Malate <=> Pyruvate + CO2. (S)-Malate + NADP+ <=> Pyruvate + CO2 + NADPH + H+ (R00216, EC 1.1.1.40). Catalysed by malate dehydrogenase (oxaloacetate-decarboxylating)(NADP+): LOS89_11270.
- D-Ribose 5-phosphate <=> 5-Phospho-alpha-D-ribose 1-diphosphate. ATP + D-Ribose 5-phosphate <=> AMP + 5-Phospho-alpha-D-ribose 1-diphosphate (R01049, EC 2.7.6.1). Catalysed by ribose-phosphate pyrophosphokinase: LOS89_00815.
- (Z)-But-2-ene-1,2,3-tricarboxylate <=> (2S,3R)-3-Hydroxybutane-1,2,3-tricarboxylate. (2S,3R)-3-Hydroxybutane-1,2,3-tricarboxylate <=> (Z)-But-2-ene-1,2,3-tricarboxylate + H2O (R04425, EC 4.2.1.99). Catalysed by aconitate hydratase 2 / 2-methylisocitrate dehydratase: LOS89_03240; aconitate hydratase A / 2-methylisocitrate dehydratase: LOS89_03245.
- Pyruvate => Acetyl-CoA. Pyruvate + CoA + NAD+ <=> Acetyl-CoA + CO2 + NADH + H+ (R00209, EC 1.2.1.104). Catalysed by pyruvate dehydrogenase E1 component subunit alpha: pdhA (LOS89_02070); pyruvate dehydrogenase E1 component subunit beta: LOS89_01655; dihydrolipoyl dehydrogenase: lpdA; pyruvate dehydrogenase E2 component (dihydrolipoyllysine-residue acetyltransferase): LOS89_02075.
- Crotonoyl-CoA => Butanoyl-CoA. Butanoyl-CoA + NAD+ <=> Crotonoyl-CoA + NADH + H+ (R01171, EC 1.3.1.44). Catalysed by enoyl-[acyl-carrier protein] reductase / trans-2-enoyl-CoA reductase (NAD+): LOS89_04770.
- (S)-3-Hydroxybutanoyl-CoA <=> Acetoacetyl-CoA. (S)-3-Hydroxybutanoyl-CoA + NADP+ <=> Acetoacetyl-CoA + NADPH + H+ (R01976, EC 1.1.1.157). Catalysed by 3-hydroxybutyryl-CoA dehydrogenase: LOS89_04835.
- 2-Oxoglutarate => Succinyl-CoA. 2-Oxoglutarate + CoA + NAD+ <=> Succinyl-CoA + CO2 + NADH + H+ (R08549, EC 1.2.1.105). Catalysed by 2-oxoglutarate dehydrogenase E1 component: LOS89_12000; dihydrolipoyl dehydrogenase: lpdA; 2-oxoglutarate dehydrogenase E2 component (dihydrolipoamide succinyltransferase): LOS89_03790, odhB.
- alpha-D-Glucose 6-phosphate <=> beta-D-Fructose 6-phosphate (R02740, EC 5.3.1.9). Catalysed by glucose-6-phosphate isomerase: pgi.
- L-Serine => Ammonia + Pyruvate. L-Serine <=> Pyruvate + Ammonia (R00220, EC 4.3.1.17). Catalysed by L-serine dehydratase: LOS89_07600.

## Modules complete in this genome
- Serine biosynthesis, glycerate-3P => serine (M00020)
- Cysteine biosynthesis, serine => cysteine (M00021)
- Citrate cycle, first carbon oxidation, oxaloacetate => 2-oxoglutarate (M00010)
- Glycolysis, core module involving three-carbon compounds (M00002)
- PRPP biosynthesis, ribose-5P => PRPP (M00005)
- Pentose phosphate pathway, non-oxidative phase, fructose-6P => ribose-5P (M00007)
- Glycine cleavage system (M00621)
- Pyruvate oxidation, pyruvate => acetyl-CoA (M00307)
